Prevotella_bergensis_DSM_17361_SEED_model (Waschina/gapseqEval), a genome-scale metabolic model of Hallella bergensis DSM 17361: subsystems with one or two reactions
The model file names no subsystems; reactions are grouped by the subsystem or pathway that their identifiers have in BiGG, VMH, KEGG or MetaCyc, so a group may be only a fragment of its pathway.

Limonene and pinene degradation
- H2O + NAD + trans-2-Methyl-5-isopropylhexa-2,5-dienal <-> NADH + 2 H+ + trans-2-Methyl-5-isopropylhexa-2,5-dienoic acid in the cytosol_0. trans-2-Methyl-5-isopropylhexa-2,5-dienal dehydrogenase (EC 1.2.1.-), encoded by fig|585502.3.peg.824.
- H2O + NAD + cis-2-Methyl-5-isopropylhexa-2,5-dienal <-> NADH + 2 H+ + cis-2-Methyl-5-isopropylhexa-2,5-dienoic acid in the cytosol_0. cis-2-Methyl-5-isopropylhexa-2,5-dienal dehydrogenase (EC 1.2.1.-), encoded by fig|585502.3.peg.824.

S-adenosyl-L-methionine cycle I
- S-Ribosylhomocysteine -> Homocysteine + 4-5-dihydroxy-2-3-pentanedione in the cytosol_0. S ribosylhomocysteine lyase (EC 4.4.1.21), encoded by fig|585502.3.peg.87.

superpathway of purines degradation in plants
- H2O + H+ + Guanosine <-> NH3 + Xanthosine in the cytosol_0. Guanosine aminohydrolase (EC 3.5.4.15), encoded by fig|585502.3.peg.727.

glycerol-3-phosphate to cytochrome bo oxidase electron transfer
- Glycerol-3-phosphate + Ubiquinone-8 -> Glycerone-phosphate + Ubiquinol-8 in the cytosol_0. sn glycerol 3 phosphate ubiquinone 8 oxidoreductase (EC 1.1.5.3, 1.1.99.5), encoded by fig|585502.3.peg.493 and fig|585502.3.peg.492.
- Glycerol-3-phosphate + 2-Demethylmenaquinone 8 -> Glycerone-phosphate + 2-Demethylmenaquinol 8 in the cytosol_0. anaerobic glycerol 3 phosphate dehydrogenase (EC 1.1.5.3, 1.1.99.5), encoded by fig|585502.3.peg.493 and fig|585502.3.peg.492.

Phenylalanine metabolism
- H2O + H+ + 2-Phenylacetamide <-> NH3 + PACT in the cytosol_0. 2-phenylacetamide amidohydrolase (EC 3.5.1.4), encoded by fig|585502.3.peg.1548.
- 2-Oxoglutarate + L-Phenylalanine <-> L-Glutamate + Phenylpyruvate in the cytosol_0. L-Phenylalanine:2-oxoglutarate aminotransferase (EC 2.6.1.1, 2.6.1.5, 2.6.1.57), encoded by fig|585502.3.peg.1140 or (fig|585502.3.peg.904 and unknown gene).

superpathway of (Kdo)2-lipid A biosynthesis
- D-Arabinose5-phosphate <-> D-Ribulose5-phosphate in the cytosol_0. D arabinose 5 phosphate aldose ketose isomerase (EC 5.3.1.13), encoded by fig|585502.3.peg.2231.

Phosphonate and phosphinate metabolism
- CTP + Ciliatine <-> PPi + H+ + CMPciliatine in the cytosol_0. CTP:ethanolamine-phosphate cytidylyltransferase (EC 2.7.7.14), encoded by fig|585502.3.peg.1762.

Taurine and hypotaurine metabolism
- ATP + Acetate <-> ADP + Acetylphosphate in the cytosol_0. ATP:acetate phosphotransferase (EC 2.7.2.1, 2.7.2.15), encoded by fig|585502.3.peg.2219.
- Phosphate + Acetyl-CoA <-> CoA + Acetylphosphate in the cytosol_0. acetyl CoA phosphate acetyltransferase (EC 2.3.1.8), encoded by fig|585502.3.peg.2218.

2-deoxy-D-glucose 6-phosphate degradation
- NAD + 2-Deoxy-D-gluconate <-> NADH + H+ + 3-Dehydro-2-deoxy-D-gluconate in the cytosol_0. 2-deoxy-D-gluconate 3-dehydrogenase (EC 1.1.1.125), encoded by fig|585502.3.peg.1986.

pyruvate fermentation to opines
- H2O + NAD + beta-Alanopine <-> NADH + Pyruvate + H+ + beta-Alanine in the cytosol_0. N D 1 carboxyethyl beta alanine NAD plus oxidoreductase beta alanine forming (EC 1.5.1.26), encoded by fig|585502.3.peg.543.

Steroid biosynthesis
- S-Adenosyl-L-methionine + Cycloartenol <-> S-Adenosyl-homocysteine + H+ + 24-Methylenecycloartanol in the cytosol_0. rxn07312 (EC 2.1.1.41), encoded by fig|585502.3.peg.2509.
- S-Adenosyl-L-methionine + Zymosterol <-> S-Adenosyl-homocysteine + H+ + Fecosterol in the cytosol_0. S-Adenosyl-L-methionine:zymosterol C-methyltransferase (EC 2.1.1.41), encoded by fig|585502.3.peg.2509.

citrate lyase activation
- ATP + Dephospho-CoA <-> Adenine + 2'-(5''-triphosphoribosyl)-3'-dephospho-CoA in the cytosol_0. ATP 3 dephospho CoA 5 triphosphoribosyltransferase (EC 2.4.2.52, 2.7.8.25), encoded by fig|585502.3.peg.2055.

Clavulanic acid biosynthesis
- L-Arginine + Glyceraldehyde3-phosphate <-> Phosphate + H+ + L-N2-(2-Carboxyethyl)arginine in the cytosol_0. rxn03762 (EC 2.5.1.66), encoded by fig|585502.3.peg.1768.

1,3-propanediol biosynthesis (engineered)
- D-Glucose [extracellular_0] + H+ [extracellular_0] <-> D-Glucose [cytosol_0] + H+ [cytosol_0]. D-glucose transport in via proton symport, encoded by fig|585502.3.peg.2331 or fig|585502.3.peg.1131.

Arachidonic acid metabolism
- 2 GSH + 15(S)-HPETE <-> H2O + Oxidized glutathione + 15(S)-HETE in the cytosol_0. Glutathione: 15-HPETE oxidoreductase (EC 1.11.1.9), encoded by fig|585502.3.peg.2434 or fig|585502.3.peg.1475.
- 2 GSH + 5(S)-HPETE <-> H2O + Oxidized glutathione + 5-HETE in the cytosol_0. Glutathione: 5-HPETE oxidoreductase (EC 1.11.1.9), encoded by fig|585502.3.peg.1475 or fig|585502.3.peg.2434.

Ether lipid metabolism
- CMP + 2 H+ + Plasmenylethanolamine <-> CDPethanolamine + 1-Alkenyl-2-acylglycerol in the cytosol_0. rxn07261 (EC 2.7.8.1), encoded by fig|585502.3.peg.2188.
- CDPethanolamine + 1-Alkyl-2-acylglycerol <-> CMP + 2 H+ + 1-Alkyl-2-acylglycerophosphoethanolamine in the cytosol_0. CDPethanolamine 1 alkyl 2 acylglycerol ethanolaminephosphotransferase (EC 2.7.8.1), encoded by fig|585502.3.peg.2188.

Cyanoamino acid metabolism
- Formamide <-> H2O + HCN in the cytosol_0. formamide hydro lyase cyanide forming (EC 2.7.1.59, 4.2.1.66, 5.1.3.8), encoded by fig|585502.3.peg.14.
- (Z)-Phenylacetaldehyde oxime <-> H2O + Benzyl cyanide in the cytosol_0. (Z)-phenylacetaldehyde-oxime hydro-lyase (EC 4.99.1.7), encoded by fig|585502.3.peg.86.

succinoglycan biosynthesis
- UDP-galactose + Undecaprenylphosphate <-> UMP + alpha-D-Galactosyl-diphosphoundecaprenol in the cytosol_0. UDP galactose:undecaprenyl-phosphate galactose phosphotransferase (EC 2.7.8.6), encoded by fig|585502.3.peg.1489.

Indole alkaloid biosynthesis
- S-Adenosyl-L-methionine + 16-Methoxy-2,3-dihydro-3-hydroxytabersonine <-> S-Adenosyl-homocysteine + H+ + Deacetoxyvindoline in the cytosol_0. S Adenosyl L methionine 16 methoxy 2 3 dihydro 3 hydroxytabersonine N methyltransferase (EC 2.1.1.99), encoded by fig|585502.3.peg.1266.

superpathway of chorismate metabolism
- H2O + GTP -> Formate + H+ + 7,8-Dihydroneopterin 3'-triphosphate in the cytosol_0. GTP 7,8-8,9-dihydrolase (EC 3.5.4.16), encoded by fig|585502.3.peg.1168.
- Farnesylfarnesylgeraniol + 1-4-Dihydroxy-2-naphthoate -> CO2 + PPi + 2-Demethylmenaquinol 8 in the cytosol_0. 1,4-dihydroxy-2-naphthoate octaprenyltransferase (EC 2.5.1.74), encoded by unknown gene.

Polycyclic aromatic hydrocarbon degradation
- H2O + NAD + 1-Hydroxy-2-naphthaldehyde <-> NADH + 2 H+ + 1-Hydroxy-2-naphthoate in the cytosol_0. rxn03921 (EC 1.2.1.-), encoded by fig|585502.3.peg.824.
- H2O + NAD + o-Formylbenzoic acid <-> NADH + 2 H+ + Phthalate in the cytosol_0. 2 formylbenzoate NAD plus oxidoreductase (EC 1.2.1.78), encoded by fig|585502.3.peg.824.

Lysine degradation
- 2-Oxo-6-aminocaproate -> H2O + H+ + delta1-Piperideine-2-carboxylate in the cytosol_0. 6-Amino-2-oxohexanoate cyclation, encoded by unknown gene.
- H2O + NADP + Lysopine <-> NADPH + Pyruvate + L-Lysine + H+ in the cytosol_0. N2 D 1 carboxylethyl L lysine NADP plus oxidoreductase L lysine forming (EC 1.5.1.16), encoded by fig|585502.3.peg.2491.

rubber biosynthesis
- Isopentenyldiphosphate + Farnesyldiphosphate -> PPi + H+ + trans,trans,cis-Geranylgeranyl diphosphate in the cytosol_0. Farnesyl diphosphate Isopentenyl diphosphate farnesyl cistransferase (EC 2.5.1.-), encoded by fig|585502.3.peg.2048.

sophoraflavanone G biosynthesis
- DMAPP + Leachianone G <-> PPi + H+ + Sophoraflavanone G in the cytosol_0. dimethylallyl-diphosphate:leachianone-G 2''-dimethylallyltransferase (EC 2.5.1.71), encoded by fig|585502.3.peg.2425 or fig|585502.3.peg.790.
- DMAPP + Naringenin <-> PPi + H+ + Flavaprenin in the cytosol_0. dimethylallyl-diphosphate:naringenin 8-dimethylallyltransferase (EC 2.5.1.70), encoded by fig|585502.3.peg.83.

Polyketide sugar unit biosynthesis
- dTDP-4-oxo-2,6-dideoxy-D-glucose <-> dTDP-4-oxo-2,6-dideoxy-L-mannose in the cytosol_0. dTDP-4-oxo-2,6-dideoxy-D-glucose 3,5-epimerase (EC 5.1.3.-), encoded by fig|585502.3.peg.1601.

Inositol phosphate metabolism
- H2O + Phytate <-> Phosphate + H+ + Inositol 1,2,3,5,6-pentakisphosphate in the cytosol_0. myo inositol hexakisphosphate 4 phosphohydrolase (EC 3.1.3.26, 3.1.3.62), encoded by fig|585502.3.peg.1153.
- ATP + Ins(1,4,5)P3 <-> ADP + Inositol 1,3,4,5-tetrakisphosphate in the cytosol_0. ATP:1D-myo-inositol-1,4,5-trisphosphate 3-phosphotransferase (EC 2.7.1.127), encoded by fig|585502.3.peg.650.

heterolactic fermentation
- NAD + 6-Phospho-D-gluconate <-> NADH + CO2 + D-Ribulose5-phosphate in the cytosol_0. rxn11040 (EC 1.1.1.343, 1.1.1.44), encoded by fig|585502.3.peg.1099.

superpathway of phospholipid biosynthesis II (plants)
- CTP + N-Methylethanolamine phosphate <-> PPi + CDP-N-methylethanolamine in the cytosol_0. CTP:N-methylethanolamine-phosphate cytidylyltransferase (EC 2.7.7.57), encoded by fig|585502.3.peg.1788.

ATP biosynthesis
- ADP [cytosol_0] + Phosphate [cytosol_0] + 4 H+ [extracellular_0] <-> H2O [cytosol_0] + ATP [cytosol_0] + 3 H+ [cytosol_0]. F1 ATPase (EC 3.6.3.14, 7.1.2.2), encoded by unknown gene and fig|585502.3.peg.762 and unknown genes and fig|585502.3.peg.761 and fig|585502.3.peg.769 and fig|585502.3.peg.767 and unknown gene and fig|585502.3.peg.768.

D-Alanine metabolism
- L-Alanine <-> D-Alanine in the cytosol_0. alanine racemase (EC 5.1.1.1), encoded by fig|585502.3.peg.86.
- ATP + 2 D-Alanine -> ADP + Ala-Ala + Phosphate + H+ in the cytosol_0. D-AlanineD-Alanine ligase (ADP-forming) (EC 6.3.2.4), encoded by unknown gene.

Caprolactam degradation
- H2O + O2 + Cyclohexanamine <-> NH3 + H2O2 + Cyclohexanone in the cytosol_0. Cyclohexylamine:oxygen oxidoreductase (deaminating) (EC 1.4.3.12), encoded by fig|585502.3.peg.848.

lactose degradation II
- H2O + 3-Ketolactose <-> beta-D-Glucose + 3-Keto-beta-D-galactose in the cytosol_0. 3-Ketolactose galactohydrolase (EC 3.2.1.23), encoded by fig|585502.3.peg.1738 or fig|585502.3.peg.1352 or fig|585502.3.peg.1976 or fig|585502.3.peg.2499 or fig|585502.3.peg.157 or fig|585502.3.peg.1080 or fig|585502.3.peg.1668 or fig|585502.3.peg.1526 or fig|585502.3.peg.748.

aerobic respiration I (cytochrome c)
- Succinate + Ubiquinone-8 <-> Fumarate + Ubiquinol-8 in the cytosol_0. fumarate reductase complex ie FRD involved in anaerobic respiration repressed in aerobic respiration (EC 1.3.5.1, 1.3.99.1), encoded by fig|585502.3.peg.1905 or (fig|585502.3.peg.1905 and fig|585502.3.peg.1904).

Zeatin biosynthesis
- ATP + DMAPP <-> PPi + H+ + Isopentenyl-ATP in the cytosol_0. 2-Isopentenyl-diphosphate:ATP delta2-isopentenyltransferase (EC 2.5.1.-, 2.5.1.112), encoded by fig|585502.3.peg.2216.
- ADP + DMAPP <-> PPi + H+ + Isopentenyl-ADP in the cytosol_0. 2-Isopentenyl-diphosphate:ADP delta2-isopentenyltransferase (EC 2.5.1.-, 2.5.1.112), encoded by fig|585502.3.peg.2216.

long-chain fatty acid activation
- ATP + CoA + ocdca <-> PPi + AMP + H+ + strcoa in the cytosol_0. acyl coenzyme A ligase (EC 6.2.1.3), encoded by fig|585502.3.peg.142 or fig|585502.3.peg.2204.
- ATP + CoA + Myristic acid -> PPi + AMP + H+ + Myristoyl-CoA in the cytosol_0. acyl coenzyme A ligase (EC 6.2.1.3), encoded by fig|585502.3.peg.142 or fig|585502.3.peg.2204.

L-lysine biosynthesis V
- NADPH + H+ + N2-Acetyl-L-aminoadipyl-delta-phosphate -> NADP + Phosphate + N2-Acetyl-L-aminoadipate semialdehyde in the cytosol_0. rxn04658 (EC 1.2.1.-), encoded by fig|585502.3.peg.824.

Sesquiterpenoid and triterpenoid biosynthesis
- Farnesyldiphosphate <-> PPi + H+ + alpha-Farnesene in the cytosol_0. 2E 6E farnesyl diphosphate lyase 3E 6E alpha farnesene forming (EC 4.2.3.46), encoded by fig|585502.3.peg.1574.

Carbon fixation pathways in prokaryotes
- Fumarate + FADH2 -> FAD + Succinate + H+ in the cytosol_0. Succinate:(acceptor) oxidoreductase (EC 1.3.99.1), encoded by fig|585502.3.peg.1905 and fig|585502.3.peg.1904 and unknown gene.

Drug metabolism - other enzymes
- PRPP + 5-FU <-> PPi + 5-Fluorouridine monophosphate in the cytosol_0. 5 fluorouridine monophosphate diphosphate phospho alpha D ribosyl transferase (EC 2.4.2.10), encoded by fig|585502.3.peg.362.
- H2O + H+ + 5'-Deoxy-5-fluorocytidine <-> NH3 + Doxifluridine in the cytosol_0. 5'-deoxy-5-fluorocytidine aminohydrolase (EC 3.5.4.5), encoded by fig|585502.3.peg.1587.

Styrene degradation
- H2O + Acrylamide -> NH3 + Acrylate in the cytosol_0. AMID5 (EC 3.5.1.4), encoded by fig|585502.3.peg.1548.

trehalose biosynthesis I
- UDP-glucose + D-glucose-6-phosphate <-> UDP + Trehalose 6-phosphate in the cytosol_0. UDPglucose:D-glucose-6-phosphate 1-alpha-D-glucosyltransferase (EC 2.4.1.15), encoded by fig|585502.3.peg.1534.

sedoheptulose bisphosphate bypass
- ATP + Sedoheptulose7-phosphate <-> ADP + H+ + Sedoheptulose 1,7-bisphosphate in the cytosol_0. ATP:Sedoheptulose 7-phosphate 1-phosphotransferase (EC 2.7.1.11), encoded by fig|585502.3.peg.760 or (fig|585502.3.peg.476 or fig|585502.3.peg.477).

Glycosphingolipid biosynthesis - ganglio series
- H2O + GM1 <-> Galactose + GM2 in the cytosol_0. D Galactosyl N acetyl D galactosaminyl N acetylneuraminyl D galactosyl D glucosylceramide galactohydrolase (EC 3.2.1.23), encoded by fig|585502.3.peg.1526 or fig|585502.3.peg.1668 or fig|585502.3.peg.748 or fig|585502.3.peg.1352 or fig|585502.3.peg.1976 or fig|585502.3.peg.1738 or fig|585502.3.peg.157 or fig|585502.3.peg.1080 or fig|585502.3.peg.2499.

pentose phosphate pathway (oxidative branch) I
- NADP + D-glucose-6-phosphate <-> NADPH + H+ + 6-phospho-D-glucono-1-5-lactone in the cytosol_0. D glucose 6 phosphate NADP plus 1 oxidoreductase (EC 1.1.1.363, 1.1.1.49), encoded by fig|585502.3.peg.1100.

2'-deoxymugineic acid phytosiderophore biosynthesis
- 3 S-Adenosyl-L-methionine <-> 4 H+ + 3 5-Methylthioadenosine + Nicotianamine in the cytosol_0. S adenosyl L methionine S adenosyl L methionine 3 amino 3 carboxypropyltransferase (EC 2.5.1.43), encoded by fig|585502.3.peg.1146.

Lipid A-core biosynthesis (E. coli K-12)
- kdo2-lipid a + ADP-L-glycero-D-manno-heptose + 3 H+ -> heptosyl-kdo2-lipidA + ADP in the cytosol_0. heptosyltransferase I (LPS core synthesis) (EC 2.4.-.-), encoded by unknown gene.
- heptosyl-kdo2-lipidA + ADP-L-glycero-D-manno-heptose -> heptosyl-heptosyl-kdo2-lipidA + ADP in the cytosol_0. heptosyltransferase II (LPS core synthesis) (EC 2.-.-.-), encoded by unknown gene.

L-leucine degradation I
- NAD + CoA + 4MOP -> NADH + CO2 + Isovaleryl-CoA in the cytosol_0. 4 methyl 2 oxopentanoate NAD plus oxidoreductase CoA mehtylpropanoylating (EC 1.2.1.25), encoded by unknown gene.

L-isoleucine degradation I
- CoA + NAD + 3MOP -> 2-Methylbutyryl-CoA + NADH + CO2 in the cytosol_0. S 3 methyl 2 oxopentanoate NAD plus 2 oxidoreductase CoA methylbutanoylating (EC 1.2.1.-, 1.2.1.25), encoded by unknown gene.

Caffeine metabolism
- H2O + Formaldehyde + NAD + XAN -> H+ + 3-Methylxanthine + O2 + NADH in the cytosol_0. rxn07757 (EC 1.13.12.-), encoded by unknown gene.
- H2O + 3-Methylxanthine + Formaldehyde + NAD -> H+ + Theophylline + O2 + NADH in the cytosol_0. rxn07763 (EC 1.13.12.-), encoded by unknown gene.

Sulfur metabolism
- 3 NADP + 3 H2O + H2S -> Sulfite + 3 NADPH + 3 H+ in the cytosol_0. hydrogen-sulfide:NADP+ oxidoreductase (EC 1.8.1.2, 1.8.2.2), encoded by unknown gene.

Tyrosine metabolism
- H2O + L-Tyrosine -> Pyruvate + Phenol + NH3 in the cytosol_0. L tyrosine phenol lyase deaminating pyruvate forming (EC 4.1.99.2), encoded by unknown gene.